# Metabolic pathways - Aurantimicrobium sp. MWH-Uga1 (part 3 of 5)
KEGG pathway auw01100
Organism: Aurantimicrobium sp. MWH-Uga1 (Prokaryotes > Bacteria > Actinomycetota > Aurantimicrobium)
The steps and any description are KEGG's general ones. This genome's genes are matched to them by orthology.

Tryptophan biosynthesis, chorismate => tryptophan (module M00023, partly present)
4. 1-(2-Carboxyphenylamino)-1-deoxy-D-ribulose 5-phosphate <=> Indoleglycerol phosphate. 1-(2-Carboxyphenylamino)-1-deoxy-D-ribulose 5-phosphate <=> Indoleglycerol phosphate + CO2 + H2O (R03508, EC 4.1.1.48). Catalysed by indole-3-glycerol phosphate synthase: trpC (AURUGA1_00839).
5. Indoleglycerol phosphate <=> L-Tryptophan. L-Serine + Indoleglycerol phosphate <=> L-Tryptophan + D-Glyceraldehyde 3-phosphate + H2O (R02722, EC 4.2.1.20). Catalysed by tryptophan synthase alpha chain: trpA (AURUGA1_00837); tryptophan synthase beta chain: trpB (AURUGA1_00838).

De novo pyrimidine biosynthesis, glutamine (+ PRPP) => UMP (module M00051, partly present)
1. L-Glutamine <=> Carbamoyl phosphate. 2 ATP + L-Glutamine + HCO3- + H2O <=> 2 ADP + Orthophosphate + L-Glutamate + Carbamoyl phosphate (R00575, EC 6.3.5.5). Catalysed by carbamoyl-phosphate synthase large subunit: carB (AURUGA1_00856); carbamoyl-phosphate synthase small subunit: carA (AURUGA1_00857).
2. Carbamoyl phosphate <=> N-Carbamoyl-L-aspartate. Carbamoyl phosphate + L-Aspartate <=> Orthophosphate + N-Carbamoyl-L-aspartate (R01397, EC 2.1.3.2). Catalysed by aspartate carbamoyltransferase catalytic subunit: pyrB (AURUGA1_00860).
3. N-Carbamoyl-L-aspartate <=> (S)-Dihydroorotate. (S)-Dihydroorotate + H2O <=> N-Carbamoyl-L-aspartate (R01993, EC 3.5.2.3). Catalysed by dihydroorotase: pyrC (AURUGA1_00859).
4. (S)-Dihydroorotate <=> Orotate. (S)-Dihydroorotate + Quinone <=> Orotate + Hydroquinone (R01868, EC 1.3.5.2). Catalysed by dihydroorotate dehydrogenase: pyrD (AURUGA1_00805).
5. Orotate + 5-Phospho-alpha-D-ribose 1-diphosphate <=> Orotidine 5'-phosphate. Orotidine 5'-phosphate + Diphosphate <=> Orotate + 5-Phospho-alpha-D-ribose 1-diphosphate (R01870, EC 2.4.2.10). Catalysed by orotate phosphoribosyltransferase: pyrE (AURUGA1_01510).
6. Orotidine 5'-phosphate <=> UMP. Orotidine 5'-phosphate <=> UMP + CO2 (R00965, EC 4.1.1.23). Catalysed by orotidine-5'-phosphate decarboxylase: AURUGA1_00855.

NAD biosynthesis, tryptophan => quinolinate => NAD (module M00912, partly present)
1. L-Tryptophan <=> L-Formylkynurenine. L-Tryptophan + Oxygen <=> L-Formylkynurenine (R00678, EC 1.13.11.11). Catalysed by tryptophan 2,3-dioxygenase: kynA (AURUGA1_01492).
2. L-Formylkynurenine <=> L-Kynurenine. Reaction R01959. No gene is listed for this step.
3. L-Kynurenine <=> 3-Hydroxy-L-kynurenine. Reaction R01960. No gene is listed for this step.
4. 3-Hydroxy-L-kynurenine <=> 3-Hydroxyanthranilate. 3-Hydroxy-L-kynurenine + H2O <=> 3-Hydroxyanthranilate + L-Alanine (R02668, EC 3.7.1.3). Catalysed by kynureninase: kynU (AURUGA1_01494).
5. 3-Hydroxyanthranilate <=> 2-Amino-3-carboxymuconate semialdehyde. Reaction R02665. No gene is listed for this step.
6. 2-Amino-3-carboxymuconate semialdehyde <=> Quinolinate. Quinolinate + H2O <=> 2-Amino-3-carboxymuconate semialdehyde (R04293). Non-enzymatic.
7. Quinolinate <=> Nicotinate D-ribonucleotide. Reaction R03348 (nadC), as in step 3 of module M00115.
8. Nicotinate D-ribonucleotide <=> Deamino-NAD+. Reaction R03005 (nadD), as in step 4 of module M00115.
9. Deamino-NAD+ <=> NAD+. Reaction R00257 (nadE), as in step 5 of module M00115.

Ornithine biosynthesis, glutamate => ornithine (module M00028, partly present)
1. L-Glutamate <=> N-Acetyl-L-glutamate. Acetyl-CoA + L-Glutamate <=> CoA + N-Acetyl-L-glutamate (R00259, EC 2.3.1.1). Catalysed by amino-acid N-acetyltransferase: argA (AURUGA1_00134); glutamate N-acetyltransferase / amino-acid N-acetyltransferase: argJ (AURUGA1_00652).
2. N-Acetyl-L-glutamate <=> N-Acetyl-L-glutamate 5-phosphate. ATP + N-Acetyl-L-glutamate <=> ADP + N-Acetyl-L-glutamate 5-phosphate (R02649, EC 2.7.2.8). Catalysed by acetylglutamate kinase: argB (AURUGA1_00653).
3. N-Acetyl-L-glutamate 5-phosphate <=> N-Acetyl-L-glutamate 5-semialdehyde. N-Acetyl-L-glutamate 5-semialdehyde + Orthophosphate + NADP+ <=> N-Acetyl-L-glutamate 5-phosphate + NADPH + H+ (R03443, EC 1.2.1.38). Catalysed by N-acetyl-gamma-glutamyl-phosphate reductase: argC (AURUGA1_00651).
4. N-Acetyl-L-glutamate 5-semialdehyde <=> N-Acetylornithine. Reaction R02283. No gene is listed for this step.
5. N-Acetylornithine <=> L-Ornithine. N-Acetylornithine + L-Glutamate <=> L-Ornithine + N-Acetyl-L-glutamate (R02282, EC 2.3.1.35). Catalysed by glutamate N-acetyltransferase / amino-acid N-acetyltransferase: argJ.

Fatty acid biosynthesis, initiation (module M00082, partly present)
1. Acetyl-CoA <=> Malonyl-CoA. ATP + Acetyl-CoA + HCO3- <=> ADP + Orthophosphate + Malonyl-CoA (R00742, EC 6.4.1.2). Catalysed by acetyl-CoA/propionyl-CoA/long-chain acyl-CoA carboxylase, biotin carboxylase, biotin carboxyl carrier protein: accC (AURUGA1_01300).
2. Malonyl-CoA <=> Malonyl-[acyl-carrier protein]. Malonyl-CoA + Acyl-carrier protein <=> CoA + Malonyl-[acyl-carrier protein] (R01626, EC 2.3.1.39). Catalysed by [acyl-carrier-protein] S-malonyltransferase: fabD (AURUGA1_00941).
3. From the substrate of step 1: Acetyl-CoA <=> Acetyl-[acyl-carrier protein]. Reaction R01624. No gene is listed for this step.
4. Acetyl-[acyl-carrier protein] + Malonyl-[acyl-carrier protein] <=> Acetoacetyl-[acp]. Acetyl-[acyl-carrier protein] + Malonyl-[acyl-carrier protein] <=> Acetoacetyl-[acp] + CO2 + Acyl-carrier protein (R04355, EC 2.3.1.179). Catalysed by 3-oxoacyl-[acyl-carrier-protein] synthase II: kasB (AURUGA1_00944).
  Alternative to steps 3-4: Acetyl-CoA + Malonyl-[acyl-carrier protein] <=> Acetoacetyl-[acp]. Acetyl-CoA + Malonyl-[acyl-carrier protein] <=> Acetoacetyl-[acp] + CoA + CO2 (R10707, EC 2.3.1.180). Catalysed by 3-oxoacyl-[acyl-carrier-protein] synthase III: fabH (AURUGA1_00942).

Phenylalanine biosynthesis, chorismate => phenylpyruvate => phenylalanine (module M00024, partly present)
1. Chorismate <=> Prephenate (R01715, EC 5.4.99.5). Catalysed by chorismate mutase: pchB (AURUGA1_01502).
2. Prephenate <=> Phenylpyruvate. Prephenate <=> Phenylpyruvate + H2O + CO2 (R01373, EC 4.2.1.51). Catalysed by prephenate dehydratase: pheA (AURUGA1_00076).
3. Phenylpyruvate <=> L-Phenylalanine. L-Phenylalanine + 2-Oxoglutarate <=> Phenylpyruvate + L-Glutamate (R00694, EC 2.6.1.1, 2.6.1.9). Catalysed by aspartate aminotransferase: AURUGA1_01398; histidinol-phosphate aminotransferase: hisC, pat.

Tyrosine biosynthesis, chorismate => HPP => tyrosine (module M00025, partly present)
1. Chorismate <=> Prephenate. Reaction R01715 (pchB), as in step 1 of module M00024.
2. Prephenate <=> 3-(4-Hydroxyphenyl)pyruvate. Prephenate + NAD+ <=> 3-(4-Hydroxyphenyl)pyruvate + CO2 + NADH + H+ (R01728, EC 1.3.1.12). Catalysed by prephenate dehydrogenase: AURUGA1_00685.
3. 3-(4-Hydroxyphenyl)pyruvate <=> L-Tyrosine. L-Tyrosine + 2-Oxoglutarate <=> 3-(4-Hydroxyphenyl)pyruvate + L-Glutamate (R00734, EC 2.6.1.1, 2.6.1.9). Catalysed by aspartate aminotransferase: AURUGA1_01398; histidinol-phosphate aminotransferase: hisC, pat.

GABA (gamma-Aminobutyrate) shunt (module M00027, partly present)
1. L-Glutamate <=> 4-Aminobutanoate. Reaction R00261. No gene is listed for this step.
2. 4-Aminobutanoate <=> Succinate semialdehyde. 4-Aminobutanoate + 2-Oxoglutarate <=> Succinate semialdehyde + L-Glutamate (R01648, EC 2.6.1.19). Catalysed by 4-aminobutyrate aminotransferase / (S)-3-amino-2-methylpropionate transaminase / 5-aminovalerate transaminase: davT_1 (AURUGA1_00526).
3. Succinate semialdehyde <=> Succinate. Succinate semialdehyde + NAD+ + H2O <=> Succinate + NADH + H+ (R00713, EC 1.2.1.16). Catalysed by succinate-semialdehyde dehydrogenase / glutarate-semialdehyde dehydrogenase: gabD1 (AURUGA1_00604), gabD_1 (AURUGA1_01325), gabD_2 (AURUGA1_01423). Alternatively: Succinate semialdehyde + NADP+ + H2O <=> Succinate + NADPH + H+ (R00714, EC 1.2.1.16, 1.2.1.79). Catalysed by succinate-semialdehyde dehydrogenase / glutarate-semialdehyde dehydrogenase: gabD1, gabD_1, gabD_2.

Methionine degradation (module M00035, partly present)
1. L-Methionine <=> S-Adenosyl-L-methionine. Orthophosphate + Diphosphate + S-Adenosyl-L-methionine <=> ATP + L-Methionine + H2O (R00177, EC 2.5.1.6). Catalysed by S-adenosylmethionine synthetase: metK (AURUGA1_00851).
2. S-Adenosyl-L-methionine <=> S-Adenosyl-L-homocysteine. S-Adenosyl-L-methionine + DNA cytosine <=> S-Adenosyl-L-homocysteine + 5-Methylcytosine in DNA (R04858, EC 2.1.1.37). Catalysed by DNA (cytosine-5)-methyltransferase 1: haeIIIM (AURUGA1_00229).
3. S-Adenosyl-L-homocysteine <=> L-Homocysteine. S-Adenosyl-L-homocysteine + H2O <=> Adenosine + L-Homocysteine (R00192, EC 3.13.2.1). Catalysed by adenosylhomocysteinase: ahcY (AURUGA1_01279).
4. L-Serine + L-Homocysteine <=> L-Cystathionine. Reaction R01290. No gene is listed for this step.

C1-unit interconversion, prokaryotes (module M00140, partly present)
1. Tetrahydrofolate <=> 5,10-Methylenetetrahydrofolate. 5,10-Methylenetetrahydrofolate + Glycine + H2O <=> Tetrahydrofolate + L-Serine (R00945, EC 2.1.2.1). Catalysed by glycine hydroxymethyltransferase: glyA1 (AURUGA1_00267).
2. 5,10-Methylenetetrahydrofolate <=> 5,10-Methenyltetrahydrofolate. 5,10-Methylenetetrahydrofolate + NADP+ <=> 5,10-Methenyltetrahydrofolate + NADPH (R01220, EC 1.5.1.5). Catalysed by methylenetetrahydrofolate dehydrogenase (NADP+) / methenyltetrahydrofolate cyclohydrolase: folD (AURUGA1_00268).
3. 5,10-Methenyltetrahydrofolate <=> 10-Formyltetrahydrofolate. 5,10-Methenyltetrahydrofolate + H2O <=> 10-Formyltetrahydrofolate + H+ (R01655, EC 3.5.4.9). Catalysed by methylenetetrahydrofolate dehydrogenase (NADP+) / methenyltetrahydrofolate cyclohydrolase: folD.
4. 10-Formyltetrahydrofolate <=> Tetrahydrofolate. Reaction R00943. No gene is listed for this step.

Pantothenate biosynthesis, valine/L-aspartate => pantothenate (module M00119, partly present)
1. L-Valine <=> 3-Methyl-2-oxobutanoic acid. Reaction R01214 (ilvE), as in step 5 of module M00019.
2. 3-Methyl-2-oxobutanoic acid <=> 2-Dehydropantoate. 5,10-Methylenetetrahydrofolate + 3-Methyl-2-oxobutanoic acid + H2O <=> Tetrahydrofolate + 2-Dehydropantoate (R01226, EC 2.1.2.11). Catalysed by 3-methyl-2-oxobutanoate hydroxymethyltransferase: panB (AURUGA1_00929).
3. 2-Dehydropantoate <=> (R)-Pantoate. Reaction R02472. No gene is listed for this step.
4. New starting compound: L-Aspartate <=> beta-Alanine. Reaction R00489. No gene is listed for this step.
5. (R)-Pantoate + beta-Alanine <=> Pantothenate. ATP + (R)-Pantoate + beta-Alanine <=> AMP + Diphosphate + Pantothenate (R02473, EC 6.3.2.1). Catalysed by pantoate--beta-alanine ligase: panC (AURUGA1_00125).

Isoleucine biosynthesis, pyruvate => 2-oxobutanoate (module M00535, partly present)
1. Pyruvate <=> (R)-2-Methylmalate. Reaction R07399. No gene is listed for this step.
2. (R)-2-Methylmalate <=> 2-Methylmaleate. (R)-2-Methylmalate <=> 2-Methylmaleate + H2O (R03896, EC 4.2.1.35). Catalysed by 3-isopropylmalate/(R)-2-methylmalate dehydratase large subunit: leuC; 3-isopropylmalate/(R)-2-methylmalate dehydratase small subunit: leuD.
3. 2-Methylmaleate <=> D-erythro-3-Methylmalate. 2-Methylmaleate + H2O <=> D-erythro-3-Methylmalate (R03898, EC 4.2.1.35). Catalysed by 3-isopropylmalate/(R)-2-methylmalate dehydratase large subunit: leuC; 3-isopropylmalate/(R)-2-methylmalate dehydratase small subunit: leuD.
4. D-erythro-3-Methylmalate <=> 2-Oxobutanoate. 2-Oxobutanoate + CO2 + NADH + H+ <=> D-erythro-3-Methylmalate + NAD+ (R00994, EC 1.1.1.85). Catalysed by 3-isopropylmalate dehydrogenase: leuB.

dTDP-L-Rha biosynthesis, Glc-1P => dTDP-L-Rha (module M00793, partly present)
1. D-Glucose 1-phosphate <=> dTDP-glucose. dTTP + D-Glucose 1-phosphate <=> Diphosphate + dTDP-glucose (R02328, EC 2.7.7.24). Catalysed by glucose-1-phosphate thymidylyltransferase: rmlA (AURUGA1_01218).
2. dTDP-glucose <=> dTDP-4-oxo-6-deoxy-D-glucose. dTDP-glucose <=> dTDP-4-oxo-6-deoxy-D-glucose + H2O (R06513, EC 4.2.1.46). Catalysed by dTDP-glucose 4,6-dehydratase: rmlB (AURUGA1_01245).
3. dTDP-4-oxo-6-deoxy-D-glucose <=> dTDP-4-dehydro-beta-L-rhamnose (R06514, EC 5.1.3.13). Catalysed by dTDP-4-dehydrorhamnose 3,5-epimerase: novW (AURUGA1_01217).
4. dTDP-4-dehydro-beta-L-rhamnose <=> dTDP-L-rhamnose. Reaction R02777. No gene is listed for this step.

Glycogen biosynthesis, glucose-1P => glycogen/starch (module M00854, partly present)
1. D-Glucose 1-phosphate <=> UDP-glucose. Reaction R00289 (gtaB_1, gtaB_2), as in step 3 of module M00549.
2. UDP-glucose <=> Amylose. Reaction R00292. No gene is listed for this step.
3. From the substrate of step 1: D-Glucose 1-phosphate <=> ADP-glucose. ATP + D-Glucose 1-phosphate <=> Diphosphate + ADP-glucose (R00948, EC 2.7.7.27). Catalysed by glucose-1-phosphate adenylyltransferase: glgC (AURUGA1_00779).
4. ADP-glucose <=> Amylose. Reaction R02421. No gene is listed for this step.
5. Amylose <=> Starch (R02110, EC 2.4.1.18). Catalysed by 1,4-alpha-glucan branching enzyme: glgB (AURUGA1_00583).

Further reactions
  Acetoacetyl-[acp] <=> (3R)-3-Hydroxybutanoyl-[acyl-carrier protein]. (3R)-3-Hydroxybutanoyl-[acyl-carrier protein] + NADP+ <=> Acetoacetyl-[acp] + NADPH + H+ (R04533, EC 1.1.1.100). Catalysed by 3-oxoacyl-[acyl-carrier protein] reductase: fabG_1 (AURUGA1_00033), fabG1 (AURUGA1_00777).
  Butyryl-[acp] + Malonyl-[acyl-carrier protein] <=> 3-Oxohexanoyl-[acp]. Butyryl-[acp] + Malonyl-[acyl-carrier protein] <=> 3-Oxohexanoyl-[acp] + CO2 + Acyl-carrier protein (R04952, EC 2.3.1.179). Catalysed by 3-oxoacyl-[acyl-carrier-protein] synthase II: kasB.
  3-Oxohexanoyl-[acp] <=> (3R)-3-Hydroxyhexanoyl-[acyl-carrier protein]. (3R)-3-Hydroxyhexanoyl-[acyl-carrier protein] + NADP+ <=> 3-Oxohexanoyl-[acp] + NADPH + H+ (R04953, EC 1.1.1.100). Catalysed by 3-oxoacyl-[acyl-carrier protein] reductase: fabG_1, fabG1.
  Hexanoyl-[acp] + Malonyl-[acyl-carrier protein] <=> 3-Oxooctanoyl-[acp]. Hexanoyl-[acp] + Malonyl-[acyl-carrier protein] <=> 3-Oxooctanoyl-[acp] + CO2 + Acyl-carrier protein (R04957, EC 2.3.1.179). Catalysed by 3-oxoacyl-[acyl-carrier-protein] synthase II: kasB.
  3-Oxooctanoyl-[acp] <=> (3R)-3-Hydroxyoctanoyl-[acyl-carrier protein]. (3R)-3-Hydroxyoctanoyl-[acyl-carrier protein] + NADP+ <=> 3-Oxooctanoyl-[acp] + NADPH + H+ (R04536, EC 1.1.1.100). Catalysed by 3-oxoacyl-[acyl-carrier protein] reductase: fabG_1, fabG1.
  Octanoyl-[acp] + Malonyl-[acyl-carrier protein] <=> 3-Oxodecanoyl-[acp]. Octanoyl-[acp] + Malonyl-[acyl-carrier protein] <=> 3-Oxodecanoyl-[acp] + CO2 + Acyl-carrier protein (R04960, EC 2.3.1.179). Catalysed by 3-oxoacyl-[acyl-carrier-protein] synthase II: kasB.
  3-Oxodecanoyl-[acp] <=> (3R)-3-Hydroxydecanoyl-[acyl-carrier protein]. (3R)-3-Hydroxydecanoyl-[acyl-carrier protein] + NADP+ <=> 3-Oxodecanoyl-[acp] + NADPH (R04534, EC 1.1.1.100). Catalysed by 3-oxoacyl-[acyl-carrier protein] reductase: fabG_1, fabG1.
  Decanoyl-[acp] + Malonyl-[acyl-carrier protein] <=> 3-Oxododecanoyl-[acp]. Decanoyl-[acp] + Malonyl-[acyl-carrier protein] <=> 3-Oxododecanoyl-[acp] + CO2 + Acyl-carrier protein (R04963, EC 2.3.1.179). Catalysed by 3-oxoacyl-[acyl-carrier-protein] synthase II: kasB.
  3-Oxododecanoyl-[acp] <=> (3R)-3-Hydroxydodecanoyl-[acyl-carrier protein]. (3R)-3-Hydroxydodecanoyl-[acyl-carrier protein] + NADP+ <=> 3-Oxododecanoyl-[acp] + NADPH + H+ (R04964, EC 1.1.1.100). Catalysed by 3-oxoacyl-[acyl-carrier protein] reductase: fabG_1, fabG1.
  Dodecanoyl-[acyl-carrier protein] + Malonyl-[acyl-carrier protein] <=> 3-Oxotetradecanoyl-[acp]. Dodecanoyl-[acyl-carrier protein] + Malonyl-[acyl-carrier protein] <=> 3-Oxotetradecanoyl-[acp] + CO2 + Acyl-carrier protein (R04726, EC 2.3.1.179). Catalysed by 3-oxoacyl-[acyl-carrier-protein] synthase II: kasB.
  3-Oxotetradecanoyl-[acp] <=> (3R)-3-Hydroxytetradecanoyl-[acyl-carrier protein]. (3R)-3-Hydroxytetradecanoyl-[acyl-carrier protein] + NADP+ <=> 3-Oxotetradecanoyl-[acp] + NADPH + H+ (R04566, EC 1.1.1.100). Catalysed by 3-oxoacyl-[acyl-carrier protein] reductase: fabG_1, fabG1.
  Tetradecanoyl-[acp] + Malonyl-[acyl-carrier protein] <=> 3-Oxohexadecanoyl-[acp]. Tetradecanoyl-[acp] + Malonyl-[acyl-carrier protein] <=> 3-Oxohexadecanoyl-[acp] + CO2 + Acyl-carrier protein (R04968, EC 2.3.1.179). Catalysed by 3-oxoacyl-[acyl-carrier-protein] synthase II: kasB.
  3-Oxohexadecanoyl-[acp] <=> (3R)-3-Hydroxypalmitoyl-[acyl-carrier protein]. (3R)-3-Hydroxypalmitoyl-[acyl-carrier protein] + NADP+ <=> 3-Oxohexadecanoyl-[acp] + NADPH + H+ (R04543, EC 1.1.1.100). Catalysed by 3-oxoacyl-[acyl-carrier protein] reductase: fabG_1, fabG1.
  Propanoyl-CoA <=> (S)-Methylmalonyl-CoA. ATP + Propanoyl-CoA + HCO3- <=> ADP + Orthophosphate + (S)-Methylmalonyl-CoA (R01859, EC 6.4.1.3). Catalysed by acetyl-CoA/propionyl-CoA/long-chain acyl-CoA carboxylase, biotin carboxylase, biotin carboxyl carrier protein: accC; propionyl-CoA/long-chain acyl-CoA carboxylase carboxyl transferase subunit: accD5 (AURUGA1_01295).
  2-Hydroxymuconate semialdehyde <=> 2-Hydroxymuconate. 2-Hydroxymuconate semialdehyde + NAD+ + H2O <=> 2-Hydroxymuconate + NADH + H+ (R02762, EC 1.2.1.85). Catalysed by aminomuconate-semialdehyde/2-hydroxymuconate-6-semialdehyde dehydrogenase: betB_2 (AURUGA1_01411).
  2-Hydroxy-5-methyl-cis,cis-muconic semialdehyde <=> 2-Hydroxy-5-methyl-cis,cis-muconate. 2-Hydroxy-5-methyl-cis,cis-muconic semialdehyde + NAD+ + H2O <=> 2-Hydroxy-5-methyl-cis,cis-muconate + NADH + H+ (R05353, EC 1.2.1.85). Catalysed by aminomuconate-semialdehyde/2-hydroxymuconate-6-semialdehyde dehydrogenase: betB_2.
  OPC8-CoA <=> trans-2-Enoyl-OPC8-CoA. OPC8-CoA + FAD <=> trans-2-Enoyl-OPC8-CoA + FADH2 (R07888, EC 1.3.3.6). Catalysed by acyl-CoA oxidase: fadE.
  3-Oxo-OPC8-CoA <=> OPC6-CoA. OPC6-CoA + Acetyl-CoA <=> CoA + 3-Oxo-OPC8-CoA (R07891, EC 2.3.1.16). Catalysed by acetyl-CoA acyltransferase: paaJ.
  OPC6-CoA <=> trans-2-Enoyl-OPC6-CoA. OPC6-CoA + FAD <=> trans-2-Enoyl-OPC6-CoA + FADH2 (R07892, EC 1.3.3.6). Catalysed by acyl-CoA oxidase: fadE.
  3-Oxo-OPC6-CoA <=> OPC4-CoA. OPC4-CoA + Acetyl-CoA <=> CoA + 3-Oxo-OPC6-CoA (R07895, EC 2.3.1.16). Catalysed by acetyl-CoA acyltransferase: paaJ.
  OPC4-CoA <=> trans-2-Enoyl-OPC4-CoA. OPC4-CoA + FAD <=> trans-2-Enoyl-OPC4-CoA + FADH2 (R07896, EC 1.3.3.6). Catalysed by acyl-CoA oxidase: fadE.
  3-Oxo-OPC4-CoA <=> (+)-7-Isojasmonic acid CoA. (+)-7-Isojasmonic acid CoA + Acetyl-CoA <=> CoA + 3-Oxo-OPC4-CoA (R07899, EC 2.3.1.16). Catalysed by acetyl-CoA acyltransferase: paaJ.
  2-Oxoglutarate <=> L-Glutamate. L-Glutamate + NADP+ + H2O <=> 2-Oxoglutarate + Ammonia + NADPH + H+ (R00248, EC 1.4.1.13). Catalysed by glutamate synthase (NADPH) large chain: gltB_2 (AURUGA1_00835); glutamate synthase (NADPH) small chain: gltB_1 (AURUGA1_00834).
  D-Erythrose 4-phosphate + Glycerone phosphate <=> Sedoheptulose 1,7-bisphosphate. Sedoheptulose 1,7-bisphosphate <=> Glycerone phosphate + D-Erythrose 4-phosphate (R01829, EC 4.1.2.13). Catalysed by fructose-bisphosphate aldolase, class II: fba.
  Geranylgeranyl diphosphate <=> Prephytoene diphosphate. 2 Geranylgeranyl diphosphate <=> Diphosphate + Prephytoene diphosphate (R02065, EC 2.5.1.32). Catalysed by 15-cis-phytoene synthase: crtB (AURUGA1_01590).
  Prephytoene diphosphate <=> 15-cis-Phytoene. Prephytoene diphosphate <=> Diphosphate + 15-cis-Phytoene (R04218, EC 2.5.1.32). Catalysed by 15-cis-phytoene synthase: crtB.
  Phosphoenolpyruvate <=> Pyruvate. ATP + Pyruvate <=> ADP + Phosphoenolpyruvate (R00200, EC 2.7.1.40). Catalysed by pyruvate kinase: pyk (AURUGA1_00833).
  Dolichyl phosphate D-mannose + [Protein]-L-serine <=> (Man)1 (Ser/Thr)1. Dolichyl phosphate D-mannose + [Protein]-L-serine <=> Dolichyl phosphate + G13027 (R07620, EC 2.4.1.109). Catalysed by dolichyl-phosphate-mannose-protein mannosyltransferase: pmt (AURUGA1_00333).
  5-Aminopentanoate <=> 5-Oxopentanoate. 5-Aminopentanoate + 2-Oxoglutarate <=> 5-Oxopentanoate + L-Glutamate (R02274, EC 2.6.1.48). Catalysed by 4-aminobutyrate aminotransferase / (S)-3-amino-2-methylpropionate transaminase / 5-aminovalerate transaminase: davT_1.
  5-Oxopentanoate <=> Glutarate. 5-Oxopentanoate + NAD+ + H2O <=> Glutarate + NADH + H+ (R02401, EC 1.2.1.20). Catalysed by succinate-semialdehyde dehydrogenase / glutarate-semialdehyde dehydrogenase: gabD1, gabD_1, gabD_2.
  Glutaryl-CoA <=> Crotonoyl-CoA. Glutaryl-CoA + Electron-transferring flavoprotein <=> Crotonoyl-CoA + Reduced electron-transferring flavoprotein + CO2 (R02488, EC 1.3.8.6). Catalysed by glutaryl-CoA dehydrogenase: acdA (AURUGA1_00516).
  L-2-Aminoadipate <=> 2-Oxoadipate. L-2-Aminoadipate + 2-Oxoglutarate <=> 2-Oxoadipate + L-Glutamate (R01939, EC 2.6.1.39). Catalysed by 2-aminoadipate transaminase: lysN (AURUGA1_01608).
  2-Phosphoglycolate <=> Glycolate. 2-Phosphoglycolate + H2O <=> Glycolate + Orthophosphate (R01334, EC 3.1.3.18). Catalysed by phosphoglycolate phosphatase: AURUGA1_00030, AURUGA1_00032.
  Glyoxylate + L-Glutamate <=> 2-Oxoglutarate + Glycine. Glycine + 2-Oxoglutarate <=> Glyoxylate + L-Glutamate (R00372, EC 2.6.1.-). Catalysed by 2-aminoadipate transaminase: lysN.
  Glyoxylate <=> Glycine. L-Alanine + Glyoxylate <=> Pyruvate + Glycine (R00369, EC 2.6.1.-). Catalysed by 2-aminoadipate transaminase: lysN.
  Malonyl-[acp] methyl ester <=> 3-Ketoglutaryl-[acp] methyl ester. Malonyl-[acp] methyl ester + Malonyl-[acyl-carrier protein] <=> 3-Ketoglutaryl-[acp] methyl ester + CO2 + Acyl-carrier protein (R10115, EC 2.3.1.179). Catalysed by 3-oxoacyl-[acyl-carrier-protein] synthase II: kasB.
  3-Ketoglutaryl-[acp] methyl ester <=> 3-Hydroxyglutaryl-[acp] methyl ester. 3-Ketoglutaryl-[acp] methyl ester + NADPH + H+ <=> 3-Hydroxyglutaryl-[acp] methyl ester + NADP+ (R10116, EC 1.1.1.100). Catalysed by 3-oxoacyl-[acyl-carrier protein] reductase: fabG_1, fabG1.
  Glutaryl-[acp] methyl ester <=> 3-Ketopimeloyl-[acp] methyl ester. Glutaryl-[acp] methyl ester + Malonyl-[acyl-carrier protein] <=> 3-Ketopimeloyl-[acp] methyl ester + CO2 + Acyl-carrier protein (R10119, EC 2.3.1.179). Catalysed by 3-oxoacyl-[acyl-carrier-protein] synthase II: kasB.
  3-Ketopimeloyl-[acp] methyl ester <=> 3-Hydroxypimeloyl-[acp] methyl ester. 3-Ketopimeloyl-[acp] methyl ester + NADPH + H+ <=> 3-Hydroxypimeloyl-[acp] methyl ester + NADP+ (R10120, EC 1.1.1.100). Catalysed by 3-oxoacyl-[acyl-carrier protein] reductase: fabG_1, fabG1.
  Guanosine <=> alpha-D-Ribose 1-phosphate. Guanosine + Orthophosphate <=> Guanine + alpha-D-Ribose 1-phosphate (R02147, EC 2.4.2.1). Catalysed by purine-nucleoside phosphorylase: punA_1 (AURUGA1_01302), punA_2 (AURUGA1_01367).
  Thiamin monophosphate <=> Thiamin diphosphate. ATP + Thiamin monophosphate <=> ADP + Thiamin diphosphate (R00617, EC 2.7.4.16). Catalysed by thiamine-monophosphate kinase: thiL (AURUGA1_01076).
  2-Methoxy-6-all-trans-polyprenyl-1,4-benzoquinol <=> 5-Methoxy-2-methyl-3-(all-trans-polyprenyl)benzene-1,4-diol. S-Adenosyl-L-methionine + 2-Methoxy-6-all-trans-polyprenyl-1,4-benzoquinol <=> S-Adenosyl-L-homocysteine + 5-Methoxy-2-methyl-3-(all-trans-polyprenyl)benzene-1,4-diol (R09737, EC 2.1.1.201). Catalysed by demethylmenaquinone methyltransferase / 2-methoxy-6-polyprenyl-1,4-benzoquinol methylase: ubiE.
  UDP-glucose <=> UDP-glucuronate. UDP-glucose + H2O + 2 NAD+ <=> UDP-glucuronate + 2 NADH + 2 H+ (R00286, EC 1.1.1.22). Catalysed by UDPglucose 6-dehydrogenase: tuaD (AURUGA1_01346).
  D-Xylulose <=> D-Xylulose 5-phosphate. ATP + D-Xylulose <=> ADP + D-Xylulose 5-phosphate (R01639, EC 2.7.1.17). Catalysed by xylulokinase: xylB (AURUGA1_01379).
  trans-Cinnamate <=> cis-3-(3-Carboxyethenyl)-3,5-cyclohexadiene-1,2-diol. trans-Cinnamate + Oxygen + NADH + H+ <=> cis-3-(3-Carboxyethenyl)-3,5-cyclohexadiene-1,2-diol + NAD+ (R06783, EC 1.14.12.19). Catalysed by 3-phenylpropionate/trans-cinnamate dioxygenase ferredoxin reductase component: thcD_1 (AURUGA1_00408); 3-phenylpropionate/trans-cinnamate dioxygenase ferredoxin component: hcaC (AURUGA1_00974).
  3-Oxoadipyl-CoA <=> Succinyl-CoA. Succinyl-CoA + Acetyl-CoA <=> CoA + 3-Oxoadipyl-CoA (R00829, EC 2.3.1.16). Catalysed by acetyl-CoA acyltransferase: paaJ.
  L-Leucine <=> 4-Methyl-2-oxopentanoate. L-Leucine + 2-Oxoglutarate <=> 4-Methyl-2-oxopentanoate + L-Glutamate (R01090, EC 2.6.1.42). Catalysed by branched-chain amino acid aminotransferase: ilvE.
  4-Methyl-2-oxopentanoate + Thiamin diphosphate <=> 3-Methyl-1-hydroxybutyl-ThPP + CO2 (R07601, EC 1.2.4.4). Catalysed by 2-oxoisovalerate dehydrogenase E1 component subunit alpha: bkdA (AURUGA1_00059); 2-oxoisovalerate dehydrogenase E1 component subunit beta: bkdB (AURUGA1_00060).
  3-Methyl-1-hydroxybutyl-ThPP + Enzyme N6-(lipoyl)lysine <=> [Dihydrolipoyllysine-residue (2-methylpropanoyl)transferase] S-(3-methylbutanoyl)dihydrolipoyllysine + Thiamin diphosphate (R07602, EC 1.2.4.4). Catalysed by 2-oxoisovalerate dehydrogenase E1 component subunit alpha: bkdA; 2-oxoisovalerate dehydrogenase E1 component subunit beta: bkdB.
  [Dihydrolipoyllysine-residue (2-methylpropanoyl)transferase] S-(3-methylbutanoyl)dihydrolipoyllysine <=> 3-Methylbutanoyl-CoA + Enzyme N6-(dihydrolipoyl)lysine. 3-Methylbutanoyl-CoA + Enzyme N6-(dihydrolipoyl)lysine <=> CoA + [Dihydrolipoyllysine-residue (2-methylpropanoyl)transferase] S-(3-methylbutanoyl)dihydrolipoyllysine (R04097, EC 2.3.1.168). Catalysed by 2-oxoisovalerate dehydrogenase E2 component (dihydrolipoyl transacylase): pdhC (AURUGA1_00061).
  Oxaloacetate <=> L-Aspartate. L-Aspartate + 2-Oxoglutarate <=> Oxaloacetate + L-Glutamate (R00355, EC 2.6.1.1). Catalysed by aspartate aminotransferase: AURUGA1_01398.
  (6Z,9Z,12Z,15Z,18Z,21Z)-Tetracosahexaenoyl-CoA => (2E,6Z,9Z,12Z,15Z,18Z,21Z)-Tetracosaheptaenoyl-CoA. (6Z,9Z,12Z,15Z,18Z,21Z)-Tetracosahexaenoyl-CoA + Oxygen <=> (2E,6Z,9Z,12Z,15Z,18Z,21Z)-Tetracosaheptaenoyl-CoA + Hydrogen peroxide (R07934, EC 1.3.3.6). Catalysed by acyl-CoA oxidase: fadE.
  (6Z,9Z,12Z,15Z,18Z)-Tetracosapentaenoyl-CoA => (2E,6Z,9Z,12Z,15Z,18Z)-Tetracosahexaenoyl-CoA. (6Z,9Z,12Z,15Z,18Z)-Tetracosapentaenoyl-CoA + Oxygen <=> (2E,6Z,9Z,12Z,15Z,18Z)-Tetracosahexaenoyl-CoA + Hydrogen peroxide (R07950, EC 1.3.3.6). Catalysed by acyl-CoA oxidase: fadE.
  Anthraniloyl-CoA <=> 2-Methylquinolin-4-ol. Anthraniloyl-CoA + 2 Malonyl-CoA <=> 2-Methylquinolin-4-ol + 3 CO2 + 3 CoA (R12049, EC 2.3.1.-). Catalysed by acyl carrier protein: acpP (AURUGA1_00943).
  Indoleglycerol phosphate <=> Indole. Indoleglycerol phosphate <=> Indole + D-Glyceraldehyde 3-phosphate (R02340, EC 4.2.1.20). Catalysed by tryptophan synthase alpha chain: trpA; tryptophan synthase beta chain: trpB.
  Acetate <=> Acetyl-CoA. ATP + Acetate + CoA <=> AMP + Diphosphate + Acetyl-CoA (R00235, EC 6.2.1.1). Catalysed by acetyl-CoA synthetase: acsA_2 (AURUGA1_01341).
  2-Aminomuconate semialdehyde <=> 2-Aminomuconate. 2-Aminomuconate semialdehyde + NAD+ + H2O <=> 2-Aminomuconate + H+ + NADH (R03889, EC 1.2.1.32). Catalysed by aminomuconate-semialdehyde/2-hydroxymuconate-6-semialdehyde dehydrogenase: betB_2.
  5,10-Methylenetetrahydrofolate <=> 5-Methyltetrahydrofolate. 5-Methyltetrahydrofolate + NAD+ <=> 5,10-Methylenetetrahydrofolate + NADH + H+ (R07168, EC 1.5.1.54). Catalysed by methylenetetrahydrofolate reductase (NADH): metF (AURUGA1_00632).
  2-Oxo-3-hydroxy-4-phosphobutanoate <=> O-Phospho-4-hydroxy-L-threonine. O-Phospho-4-hydroxy-L-threonine + 2-Oxoglutarate <=> 2-Oxo-3-hydroxy-4-phosphobutanoate + L-Glutamate (R05085, EC 2.6.1.52). Catalysed by phosphoserine aminotransferase: serC.
  Pyridoxine phosphate <=> Pyridoxal phosphate. Pyridoxine phosphate + Oxygen <=> Hydrogen peroxide + Pyridoxal phosphate (R00278, EC 1.4.3.5). Catalysed by pyridoxamine 5'-phosphate oxidase: pdxH (AURUGA1_00323).
  Adenosine <=> Inosine. Adenosine + H2O <=> Inosine + Ammonia (R01560, EC 3.5.4.4). Catalysed by adenosine deaminase: AURUGA1_01303.
  Inosine <=> Hypoxanthine. Inosine + Orthophosphate <=> Hypoxanthine + alpha-D-Ribose 1-phosphate (R01863, EC 2.4.2.1). Catalysed by purine-nucleoside phosphorylase: punA_1, punA_2.
  Thiamin monophosphate <=> Thiamine. Thiamin monophosphate + H2O <=> Thiamine + Orthophosphate (R02135, EC 3.1.3.100). Catalysed by ribosome biogenesis GTPase / thiamine phosphate phosphatase: rsgA (AURUGA1_01244).
  L-Tryptophan <=> Tryptamine. L-Tryptophan <=> Tryptamine + CO2 (R00685, EC 4.1.1.105, 4.1.1.28). Catalysed by aromatic-L-amino-acid/L-tryptophan decarboxylase: ddc_1 (AURUGA1_00257).
  2-trans,6-trans-Farnesal <=> Farnesoic acid. 2-trans,6-trans-Farnesal + NAD+ + H2O <=> Farnesoic acid + NADH + H+ (R08146, EC 1.2.1.3). Catalysed by aldehyde dehydrogenase (NAD+): geoB (AURUGA1_00410), alkH (AURUGA1_00544), aldA (AURUGA1_01365).
  L-Threonine <=> 2-Oxobutanoate. L-Threonine <=> 2-Oxobutanoate + Ammonia (R00996, EC 4.3.1.19). Catalysed by threonine dehydratase: tdcB (AURUGA1_00388).
  L-Tyrosine <=> Tyramine. L-Tyrosine <=> Tyramine + CO2 (R00736, EC 4.1.1.28). Catalysed by aromatic-L-amino-acid/L-tryptophan decarboxylase: ddc_1.
  Ammonia <=> L-Glutamine. ATP + L-Glutamate + Ammonia <=> ADP + Orthophosphate + L-Glutamine (R00253, EC 6.3.1.2). Catalysed by glutamine synthetase: glnT (AURUGA1_00554), glnA_1 (AURUGA1_00925), glnA2 (AURUGA1_00927), glnA_2 (AURUGA1_01416), glnA_3 (AURUGA1_01421).
  Very-long-chain acyl-CoA <=> Very-long-chain alpha-carboxyacyl-CoA. ATP + Very-long-chain acyl-CoA + HCO3- <=> ADP + Orthophosphate + Very-long-chain alpha-carboxyacyl-CoA (R13256, EC 6.4.1.-). Catalysed by acetyl-CoA/propionyl-CoA/long-chain acyl-CoA carboxylase, biotin carboxylase, biotin carboxyl carrier protein: accC; propionyl-CoA/long-chain acyl-CoA carboxylase carboxyl transferase subunit: accD5.
  Propanoyl-CoA <=> Propenoyl-CoA. Propanoyl-CoA + Oxygen <=> Propenoyl-CoA + Hydrogen peroxide (R12356, EC 1.3.3.6). Catalysed by acyl-CoA oxidase: fadE.
  3-Oxopropanoate <=> Acetyl-CoA. 3-Oxopropanoate + CoA + NAD+ <=> Acetyl-CoA + CO2 + NADH + H+ (R00705, EC 1.2.1.18, 1.2.1.27). Catalysed by malonate-semialdehyde dehydrogenase (acetylating) / methylmalonate-semialdehyde dehydrogenase: mmsA (AURUGA1_00438).
  3-Oxopropanoate <=> Acetyl-CoA. 3-Oxopropanoate + CoA + NADP+ <=> Acetyl-CoA + CO2 + NADPH + H+ (R00706, EC 1.2.1.18). Catalysed by malonate-semialdehyde dehydrogenase (acetylating) / methylmalonate-semialdehyde dehydrogenase: mmsA.
  O-Phospho-L-homoserine <=> L-Threonine. O-Phospho-L-homoserine + H2O <=> L-Threonine + Orthophosphate (R01466, EC 4.2.3.1). Catalysed by threonine synthase: thrC (AURUGA1_01210).
  3,4-Dihydroxyphenylacetate <=> 2-Hydroxy-5-carboxymethylmuconate semialdehyde. 3,4-Dihydroxyphenylacetate + Oxygen <=> 2-Hydroxy-5-carboxymethylmuconate semialdehyde (R03303, EC 1.13.11.15). Catalysed by 3,4-dihydroxyphenylacetate 2,3-dioxygenase: hpcB (AURUGA1_01410).
  2-Hydroxy-5-carboxymethylmuconate semialdehyde <=> 5-Carboxymethyl-2-hydroxymuconate. 2-Hydroxy-5-carboxymethylmuconate semialdehyde + NAD+ + H2O <=> 5-Carboxymethyl-2-hydroxymuconate + NADH + H+ (R04418, EC 1.1.1.312). Catalysed by 2-hydroxy-4-carboxymuconate semialdehyde hemiacetal dehydrogenase: ligC (AURUGA1_00421).
  L-Serine <=> Pyruvate. L-Serine <=> Pyruvate + Ammonia (R00220, EC 4.3.1.17, 4.3.1.19). Catalysed by L-serine dehydratase: tdcG (AURUGA1_00332); threonine dehydratase: tdcB.
  3-Aminopropanal <=> beta-Alanine. 3-Aminopropanal + NAD+ + H2O <=> beta-Alanine + NADH + H+ (R00904, EC 1.2.1.3). Catalysed by aldehyde dehydrogenase (NAD+): geoB, alkH, aldA.
  L-Glutamate + L-Cysteine <=> gamma-L-Glutamyl-L-cysteine. ATP + L-Glutamate + L-Cysteine <=> ADP + Orthophosphate + gamma-L-Glutamyl-L-cysteine (R00894, EC 6.3.2.2). Catalysed by glutamate---cysteine ligase / carboxylate-amine ligase: ybdK (AURUGA1_01062).
